Cardiolipin Biosynthesis CL(18:1(9Z)/20:4(5Z,8Z,11Z,14Z)/18:2(9Z,12Z)/22:5(7Z,10Z,13Z,16Z,19Z)) (SMP0215620)

Organism: Homo sapiens
Category: Metabolite Pathway / Metabolic

Description
Cardiolipin (CL) is an important component of the inner mitochondrial membrane where it constitutes about 20% of the total lipid composition. It is essential for the optimal function of numerous enzymes that are involved in mitochondrial energy metabolism (Wikipedia). Cardiolipin biosynthesis occurs mainly in the mitochondria, but there also exists an alternative synthesis route for CDP-diacylglycerol that takes place in the endoplasmic reticulum. This second route may supplement this pathway. All membrane-localized enzymes are coloured dark green in the image. First, dihydroxyacetone phosphate (or glycerone phosphate) from glycolysis is used by the cytosolic enzyme glycerol-3-phosphate dehydrogenase [NAD(+)] to synthesize sn-glycerol 3-phosphate. Second, the mitochondrial outer membrane enzyme glycerol-3-phosphate acyltransferase esterifies an acyl-group to the sn-1 position of sn-glycerol 3-phosphate to form 1-acyl-sn-glycerol 3-phosphate (lysophosphatidic acid or LPA). Third, the enzyme 1-acyl-sn-glycerol-3-phosphate acyltransferase converts LPA into phosphatidic acid (PA or 1,2-diacyl-sn-glycerol 3-phosphate) by esterifying an acyl-group to the sn-2 position of the glycerol backbone. PA is then transferred to the inner mitochondrial membrane to continue cardiolipin synthesis. Fourth, magnesium-dependent phosphatidate cytidylyltransferase catalyzes the conversion of PA into CDP-diacylglycerol. Fifth, CDP-diacylglycerol--glycerol-3-phosphate 3-phosphatidyltransferase synthesizes phosphatidylglycerophosphate (PGP). Sixth, phosphatidylglycerophosphatase and protein-tyrosine phosphatase dephosphorylates PGP to form phosphatidylglycerol (PG). Last, cardiolipin synthase catalyzes the synthesis of cardiolipin by transferring a phosphatidyl group from a second CDP-diacylglycerol to PG. It requires a divalent metal cation cofactor.

Reactions among these elements
1. Dihydroxyacetone phosphate + NADH => Glycerol 3-phosphate + NAD; enzyme: Glycerol-3-phosphate dehydrogenase [NAD(+)], cytoplasmic (GPD1)
2. Oleoyl-CoA + Glycerol 3-phosphate => Coenzyme A + LysoPA(18:1(9Z)/0:0); enzyme: Glycerol-3-phosphate acyltransferase (GPAM), glycerol-3-phosphate acyltransferase
3. LysoPA(18:1(9Z)/0:0) + Arachidonyl-CoA => PA(18:1(9Z)/20:4(5Z,8Z,11Z,14Z)) + Coenzyme A; enzyme: 1-Acyl-sn-glycerol-3-phosphate acyltransferase epsilon (AGPAT5)
4. Cytidine triphosphate + PA(18:1(9Z)/20:4(5Z,8Z,11Z,14Z)) => Pyrophosphate + CDP-DG(18:1(9Z)/20:4(5Z,8Z,11Z,14Z)); enzyme: Phosphatidate cytidylyltransferase 2 (CDS2)
5. CDP-DG(18:1(9Z)/20:4(5Z,8Z,11Z,14Z)) + Glycerol 3-phosphate => PGP(18:1(9Z)/20:4(5Z,8Z,11Z,14Z)) + Cytidine monophosphate; enzyme: CDP-diacylglycerol--glycerol-3-phosphate 3-phosphatidyltransferase, mitochondrial (PGS1)

Proteins
Glycerol-3-phosphate dehydrogenase [NAD(+)], cytoplasmic (GPD1, P21695); 1-Acyl-sn-glycerol-3-phosphate acyltransferase epsilon (AGPAT5, Q9NUQ2); Phosphatidate cytidylyltransferase 2 (CDS2, O95674); CDP-diacylglycerol--glycerol-3-phosphate 3-phosphatidyltransferase, mitochondrial (PGS1, Q32NB8); Phosphatidylglycerophosphatase and protein-tyrosine phosphatase 1 (PTPMT1, Q8WUK0); Cardiolipin synthase (CRLS1, Q9UJA2); Glycerol-3-phosphate acyltransferase

Genes in the diagram
GPAM

Metabolites
Arachidonyl-CoA; CDP-DG(18:1(9Z)/20:4(5Z,8Z,11Z,14Z)); CDP-DG(18:2(9Z,12Z)/22:5(7Z,10Z,13Z,16Z,19Z)); Coenzyme A; Cytidine monophosphate; Cytidine triphosphate; Dihydroxyacetone phosphate; Glycerol 3-phosphate; Hydrogen Ion; LysoPA(18:1(9Z)/0:0); NAD; NADH; Oleoyl-CoA; PA(18:1(9Z)/20:4(5Z,8Z,11Z,14Z)); PG(16:0/16:0); PGP(18:1(9Z)/20:4(5Z,8Z,11Z,14Z)); Phosphate; Pyrophosphate; Water

References
PMID 16678169, PMID 21173190, PMID 22409430, PMID 18238778, PMID 24549054, PMID 7772607, PMID 14702039, PMID 17974005